Glutathione metabolism in Synechococcus sp. KORDI-49
Subsystem of KBase model GCF_000737575.1, a genome-scale metabolic model of Synechococcus sp. KORDI-49. It holds 5 reactions and 7 genes.
The model file names no subsystems; reactions are grouped by the subsystem or pathway that their identifiers have in BiGG, VMH, KEGG or MetaCyc, so a group may be only a fragment of its pathway.

1. gamma-L-Glutamyl-L-cysteine:glycine ligase (ADP-forming) (rxn00351_c0), EC 6.3.2.3
   ATP + Glycine + gamma-Glutamylcysteine => ADP + Phosphate + GSH + H+  (cytosol)
   Genes: KR49_RS07075

2. Glutathione:hydrogen-peroxide oxidoreductase (rxn00205_c0), EC 1.11.1.9
   H2O2 + 2 GSH => 2 H2O + Oxidized glutathione  (cytosol)
   Genes: KR49_RS08705

3. glutathione:NADP+ oxidoreductase (rxn00086_c0), EC 1.6.4.2, 1.8.1.7
   NADP + 2 GSH <=> NADPH + H+ + Oxidized glutathione  (cytosol)
   Genes: KR49_RS00195

4. glutathione gamma-glutamylaminopeptidase (rxn00350_c0), EC 2.3.2.2, 3.4.19.13
   H2O + GSH <=> L-Glutamate + Cys-Gly  (cytosol)
   Genes: KR49_RS00880

5. L-cysteinylglycine dipeptidase (rxn00650_c0), EC 3.4.11.1, 3.4.11.2, 3.4.11.23
   H2O + Cys-Gly <=> Glycine + L-Cysteine  (cytosol)
   Genes: KR49_RS11375 or KR49_RS05345 or KR49_RS04220